One subsystem of RBA model of The Consensus Genome-Scale Metabolic Model of Yeast (SchubertP/DeleteriousGenes), a genome-scale metabolic model of Saccharomyces cerevisiae S288C: 548 reactions and 29 genes (part 1 of 6).

- H2O + glycerol 2-phosphate(2-) => glycerol + phosphate in the cytoplasm. Glycerol-2-phosphate phosphohydrolase (EC 3.1.3.19), no gene assigned.
- glycerol + NADP(+) => glycerone + H+ + NADPH + fwd efficiency GLYCDy_enzyme in the cytoplasm. glycerol dehydrogenase (NADP-dependent) (EC 1.1.1.156), encoded by GCY1 [YOR120W]. PMID 11113971.
- ATP + glycerone => ADP + dihydroxyacetone phosphate + H+ + fwd efficiency DHAK_iso1_enzyme in the cytoplasm. dihydroxyacetone kinase (iso1) (EC 2.7.1.28, 2.7.1.29), encoded by DAK2 [YFL053W].
- ATP + glycerone => ADP + dihydroxyacetone phosphate + H+ + fwd efficiency DHAK_iso2_enzyme in the cytoplasm. dihydroxyacetone kinase (iso2) (EC 2.7.1.28, 2.7.1.29), encoded by DAK1 [YML070W].
- ATP + glycerol => ADP + glycerol 3-phosphate + H+ + fwd efficiency GLYK_enzyme in the cytoplasm. glycerol kinase (EC 2.7.1.30), encoded by GUT1 [YHL032C].
- glycerol 3-phosphate + H2O => glycerol + phosphate + fwd efficiency G3PT_iso1_enzyme in the cytoplasm. glycerol-3-phosphatase (iso1) (EC 3.1.3.21), encoded by GPP2 [YER062C].
- glycerol 3-phosphate + H2O => glycerol + phosphate + fwd efficiency G3PT_iso2_enzyme in the cytoplasm. glycerol-3-phosphatase (iso2) (EC 3.1.3.21), encoded by GPP1 [YIL053W].
- D-glyceraldehyde + H2O + NAD + rev efficiency GLYALDDr_enzyme <=> 2 H+ + NADH + D-Glycerate + fwd efficiency GLYALDDr_enzyme in the cytoplasm. D-Glyceraldehyde:NAD+ oxidoreductase (EC 1.2.1.3), encoded by HFD1 [YMR110C].
- 2 H+ [endoplasmic reticulum membrane] + stearoyl-CoA [endoplasmic reticulum membrane] + dihydroxyacetone phosphate [endoplasmic reticulum membrane] => CoA [endoplasmic reticulum membrane] + acylglycerone phosphate (18:0) [endoplasmic reticulum membrane] + fwd efficiency r_2314_enzyme [cytoplasm]. dihydroxyacetone phosphate acyltransferase (18:0), ER membrane (EC 2.3.1.15, 2.3.1.42), encoded by GPT2 [YKR067W]. PMID 22345606.
- 2 H+ [endoplasmic reticulum membrane] + oleoyl-CoA [endoplasmic reticulum membrane] + dihydroxyacetone phosphate [endoplasmic reticulum membrane] => CoA [endoplasmic reticulum membrane] + acylglycerone phosphate (18:1) [endoplasmic reticulum membrane] + fwd efficiency r_2315_enzyme [cytoplasm]. dihydroxyacetone phosphate acyltransferase (18:1), ER membrane (EC 2.3.1.15, 2.3.1.42), encoded by GPT2 [YKR067W]. PMID 22345606.
- glycerol 3-phosphate [lipid particle] + 2 H+ [endoplasmic reticulum membrane] + palmitoyl-CoA [lipid particle] => CoA [lipid particle] + 1-acyl-sn-glycerol 3-phosphate (16:0) [lipid particle] + fwd efficiency r_2316_enzyme [cytoplasm]. glycerol-3-phosphate acyltransferase (16:0), lipid particle (EC 2.3.1.15, 2.3.1.42), encoded by GPT2 [YKR067W]. PMID 22345606.
- oleoyl-CoA [lipid particle] + 1-acyl-sn-glycerol 3-phosphate (16:0) [lipid particle] => CoA [lipid particle] + phosphatidate (1-16:0, 2-18:1) [lipid particle] + fwd efficiency r_2340_iso1_enzyme [cytoplasm]. 1-acyl-sn-glycerol-3-phosphate acyltransferase (1-16:0, 2-18:1), lipid particle (iso1) (EC 2.3.1.51, 3.1.1.3), encoded by SLC1 [YDL052C]. PMID 22345606.
- oleoyl-CoA [lipid particle] + 1-acyl-sn-glycerol 3-phosphate (16:0) [lipid particle] => CoA [lipid particle] + phosphatidate (1-16:0, 2-18:1) [lipid particle] + fwd efficiency r_2340_iso2_enzyme [cytoplasm]. 1-acyl-sn-glycerol-3-phosphate acyltransferase (1-16:0, 2-18:1), lipid particle (iso2) (EC 2.3.1.51, 3.1.1.3), encoded by TGL4 [YKR089C]. PMID 22345606.
- oleoyl-CoA [lipid particle] + 1-acyl-sn-glycerol 3-phosphate (16:0) [lipid particle] => CoA [lipid particle] + phosphatidate (1-16:0, 2-18:1) [lipid particle] + fwd efficiency r_2340_iso3_enzyme [cytoplasm]. 1-acyl-sn-glycerol-3-phosphate acyltransferase (1-16:0, 2-18:1), lipid particle (iso3) (EC 2.3.1.51, 3.1.1.3), encoded by TGL5 [YOR081C]. PMID 22345606.
- glycerol 3-phosphate [lipid particle] + 2 H+ [endoplasmic reticulum membrane] + palmitoleoyl-CoA(4-) [lipid particle] => CoA [lipid particle] + 1-acyl-sn-glycerol 3-phosphate (16:1) [lipid particle] + fwd efficiency r_2317_enzyme [cytoplasm]. glycerol-3-phosphate acyltransferase (16:1), lipid particle (EC 2.3.1.15, 2.3.1.42), encoded by GPT2 [YKR067W]. PMID 22345606.
- oleoyl-CoA [lipid particle] + 1-acyl-sn-glycerol 3-phosphate (16:1) [lipid particle] => CoA [lipid particle] + phosphatidate (1-16:1, 2-18:1) [lipid particle] + fwd efficiency r_2341_iso1_enzyme [cytoplasm]. 1-acyl-sn-glycerol-3-phosphate acyltransferase (1-16:1, 2-18:1), lipid particle (iso1) (EC 2.3.1.51, 3.1.1.3), encoded by SLC1 [YDL052C]. PMID 22345606.
- oleoyl-CoA [lipid particle] + 1-acyl-sn-glycerol 3-phosphate (16:1) [lipid particle] => CoA [lipid particle] + phosphatidate (1-16:1, 2-18:1) [lipid particle] + fwd efficiency r_2341_iso2_enzyme [cytoplasm]. 1-acyl-sn-glycerol-3-phosphate acyltransferase (1-16:1, 2-18:1), lipid particle (iso2) (EC 2.3.1.51, 3.1.1.3), encoded by TGL4 [YKR089C]. PMID 22345606.
- oleoyl-CoA [lipid particle] + 1-acyl-sn-glycerol 3-phosphate (16:1) [lipid particle] => CoA [lipid particle] + phosphatidate (1-16:1, 2-18:1) [lipid particle] + fwd efficiency r_2341_iso3_enzyme [cytoplasm]. 1-acyl-sn-glycerol-3-phosphate acyltransferase (1-16:1, 2-18:1), lipid particle (iso3) (EC 2.3.1.51, 3.1.1.3), encoded by TGL5 [YOR081C]. PMID 22345606.
- glycerol 3-phosphate [lipid particle] + 2 H+ [endoplasmic reticulum membrane] + stearoyl-CoA [lipid particle] => CoA [lipid particle] + 1-acyl-sn-glycerol 3-phosphate (18:0) [lipid particle] + fwd efficiency r_2318_enzyme [cytoplasm]. glycerol-3-phosphate acyltransferase (18:0), lipid particle (EC 2.3.1.15, 2.3.1.42), encoded by GPT2 [YKR067W]. PMID 22345606.
- oleoyl-CoA [lipid particle] + 1-acyl-sn-glycerol 3-phosphate (18:0) [lipid particle] => CoA [lipid particle] + phosphatidate (1-18:0, 2-18:1) [lipid particle] + fwd efficiency r_2342_iso1_enzyme [cytoplasm]. 1-acyl-sn-glycerol-3-phosphate acyltransferase (1-18:0, 2-18:1), lipid particle (iso1) (EC 2.3.1.51, 3.1.1.3), encoded by SLC1 [YDL052C]. PMID 22345606.
- oleoyl-CoA [lipid particle] + 1-acyl-sn-glycerol 3-phosphate (18:0) [lipid particle] => CoA [lipid particle] + phosphatidate (1-18:0, 2-18:1) [lipid particle] + fwd efficiency r_2342_iso2_enzyme [cytoplasm]. 1-acyl-sn-glycerol-3-phosphate acyltransferase (1-18:0, 2-18:1), lipid particle (iso2) (EC 2.3.1.51, 3.1.1.3), encoded by TGL4 [YKR089C]. PMID 22345606.
- oleoyl-CoA [lipid particle] + 1-acyl-sn-glycerol 3-phosphate (18:0) [lipid particle] => CoA [lipid particle] + phosphatidate (1-18:0, 2-18:1) [lipid particle] + fwd efficiency r_2342_iso3_enzyme [cytoplasm]. 1-acyl-sn-glycerol-3-phosphate acyltransferase (1-18:0, 2-18:1), lipid particle (iso3) (EC 2.3.1.51, 3.1.1.3), encoded by TGL5 [YOR081C]. PMID 22345606.
- glycerol 3-phosphate [lipid particle] + 2 H+ [endoplasmic reticulum membrane] + oleoyl-CoA [lipid particle] => CoA [lipid particle] + 1-acyl-sn-glycerol 3-phosphate (18:1) [lipid particle] + fwd efficiency r_2319_enzyme [cytoplasm]. glycerol-3-phosphate acyltransferase (18:1), lipid particle (EC 2.3.1.15, 2.3.1.42), encoded by GPT2 [YKR067W]. PMID 22345606.
- oleoyl-CoA [lipid particle] + 1-acyl-sn-glycerol 3-phosphate (18:1) [lipid particle] => CoA [lipid particle] + phosphatidate (1-18:1, 2-18:1) [lipid particle] + fwd efficiency r_2343_iso1_enzyme [cytoplasm]. 1-acyl-sn-glycerol-3-phosphate acyltransferase (1-18:1, 2-18:1), lipid particle (iso1) (EC 2.3.1.51, 3.1.1.3), encoded by SLC1 [YDL052C]. PMID 22345606.
- oleoyl-CoA [lipid particle] + 1-acyl-sn-glycerol 3-phosphate (18:1) [lipid particle] => CoA [lipid particle] + phosphatidate (1-18:1, 2-18:1) [lipid particle] + fwd efficiency r_2343_iso2_enzyme [cytoplasm]. 1-acyl-sn-glycerol-3-phosphate acyltransferase (1-18:1, 2-18:1), lipid particle (iso2) (EC 2.3.1.51, 3.1.1.3), encoded by TGL4 [YKR089C]. PMID 22345606.
- oleoyl-CoA [lipid particle] + 1-acyl-sn-glycerol 3-phosphate (18:1) [lipid particle] => CoA [lipid particle] + phosphatidate (1-18:1, 2-18:1) [lipid particle] + fwd efficiency r_2343_iso3_enzyme [cytoplasm]. 1-acyl-sn-glycerol-3-phosphate acyltransferase (1-18:1, 2-18:1), lipid particle (iso3) (EC 2.3.1.51, 3.1.1.3), encoded by TGL5 [YOR081C]. PMID 22345606.
- dihydroxyacetone phosphate [lipid particle] + 2 H+ [lipid particle] + palmitoyl-CoA [lipid particle] => CoA [lipid particle] + acylglycerone phosphate (16:0) [lipid particle] + fwd efficiency r_2320_enzyme [cytoplasm]. dihydroxyacetone phosphate acyltransferase (16:0), lipid particle (EC 2.3.1.15, 2.3.1.42), encoded by GPT2 [YKR067W]. PMID 22345606.
- dihydroxyacetone phosphate [lipid particle] + 2 H+ [lipid particle] + palmitoleoyl-CoA(4-) [lipid particle] => CoA [lipid particle] + acylglycerone phosphate (16:1) [lipid particle] + fwd efficiency r_2321_enzyme [cytoplasm]. dihydroxyacetone phosphate acyltransferase (16:1), lipid particle (EC 2.3.1.15, 2.3.1.42), encoded by GPT2 [YKR067W]. PMID 22345606.
- dihydroxyacetone phosphate [lipid particle] + 2 H+ [lipid particle] + stearoyl-CoA [lipid particle] => CoA [lipid particle] + acylglycerone phosphate (18:0) [lipid particle] + fwd efficiency r_2322_enzyme [cytoplasm]. dihydroxyacetone phosphate acyltransferase (18:0), lipid particle (EC 2.3.1.15, 2.3.1.42), encoded by GPT2 [YKR067W]. PMID 22345606.
- dihydroxyacetone phosphate [lipid particle] + 2 H+ [lipid particle] + oleoyl-CoA [lipid particle] => CoA [lipid particle] + acylglycerone phosphate (18:1) [lipid particle] + fwd efficiency r_2323_enzyme [cytoplasm]. dihydroxyacetone phosphate acyltransferase (18:1), lipid particle (EC 2.3.1.15, 2.3.1.42), encoded by GPT2 [YKR067W]. PMID 22345606.
- H2O + 1-acyl-sn-glycerol 3-phosphate (16:0) => 2 H+ + phosphate + 1-monoglyceride (16:0) + fwd efficiency r_3240_enzyme in the cytoplasm. lysoPA phosphatase (16:0), cytoplasm, encoded by PHM8 [YER037W]. PMID 22345606.
- H2O + 1-acyl-sn-glycerol 3-phosphate (16:1) => 2 H+ + phosphate + 1-monoglyceride (16:1) + fwd efficiency r_3241_enzyme in the cytoplasm. lysoPA phosphatase (16:1), cytoplasm, encoded by PHM8 [YER037W]. PMID 22345606.
- H2O + 1-acyl-sn-glycerol 3-phosphate (18:0) => 2 H+ + phosphate + 1-monoglyceride (18:0) + fwd efficiency r_3242_enzyme in the cytoplasm. lysoPA phosphatase (18:0), cytoplasm, encoded by PHM8 [YER037W]. PMID 22345606.
- H2O + 1-acyl-sn-glycerol 3-phosphate (18:1) => 2 H+ + phosphate + 1-monoglyceride (18:1) + fwd efficiency r_3243_enzyme in the cytoplasm. lysoPA phosphatase (18:1), cytoplasm, encoded by PHM8 [YER037W]. PMID 22345606.
- H2O [vacuolar membrane] + 1-acyl-sn-glycerol 3-phosphate (16:0) [vacuolar membrane] => phosphate [vacuolar membrane] + 2 H+ [vacuolar membrane] + 1-monoglyceride (16:0) [vacuolar membrane] + fwd efficiency r_3244_enzyme [cytoplasm]. lysoPA phosphatase (16:0), vacuolar membrane (EC 3.1.3.4, 3.1.3.81), encoded by DPP1 [YDR284C]. PMID 22345606.
- H2O [vacuolar membrane] + 1-acyl-sn-glycerol 3-phosphate (16:1) [vacuolar membrane] => phosphate [vacuolar membrane] + 2 H+ [vacuolar membrane] + 1-monoglyceride (16:1) [vacuolar membrane] + fwd efficiency r_3245_enzyme [cytoplasm]. lysoPA phosphatase (16:1), vacuolar membrane (EC 3.1.3.4, 3.1.3.81), encoded by DPP1 [YDR284C]. PMID 22345606.
- H2O [vacuolar membrane] + 1-acyl-sn-glycerol 3-phosphate (18:0) [vacuolar membrane] => phosphate [vacuolar membrane] + 2 H+ [vacuolar membrane] + 1-monoglyceride (18:0) [vacuolar membrane] + fwd efficiency r_3246_enzyme [cytoplasm]. lysoPA phosphatase (18:0), vacuolar membrane (EC 3.1.3.4, 3.1.3.81), encoded by DPP1 [YDR284C]. PMID 22345606.
- H2O [vacuolar membrane] + 1-acyl-sn-glycerol 3-phosphate (18:1) [vacuolar membrane] => phosphate [vacuolar membrane] + 2 H+ [vacuolar membrane] + 1-monoglyceride (18:1) [vacuolar membrane] + fwd efficiency r_3247_enzyme [cytoplasm]. lysoPA phosphatase (18:1), vacuolar membrane (EC 3.1.3.4, 3.1.3.81), encoded by DPP1 [YDR284C]. PMID 22345606.
- H2O [Golgi membrane] + 1-acyl-sn-glycerol 3-phosphate (16:0) [Golgi membrane] => phosphate [Golgi membrane] + 2 H+ [Golgi membrane] + 1-monoglyceride (16:0) [Golgi membrane] + fwd efficiency r_3248_enzyme [cytoplasm]. lysoPA phosphatase (16:0), Golgi membrane (EC 3.1.3.-, 3.1.3.4), encoded by LPP1 [YDR503C]. PMID 22345606.
- H2O [Golgi membrane] + 1-acyl-sn-glycerol 3-phosphate (16:1) [Golgi membrane] => phosphate [Golgi membrane] + 2 H+ [Golgi membrane] + 1-monoglyceride (16:1) [Golgi membrane] + fwd efficiency r_3249_enzyme [cytoplasm]. lysoPA phosphatase (16:1), Golgi membrane (EC 3.1.3.-, 3.1.3.4), encoded by LPP1 [YDR503C]. PMID 22345606.
- H2O [Golgi membrane] + 1-acyl-sn-glycerol 3-phosphate (18:0) [Golgi membrane] => phosphate [Golgi membrane] + 2 H+ [Golgi membrane] + 1-monoglyceride (18:0) [Golgi membrane] + fwd efficiency r_3250_enzyme [cytoplasm]. lysoPA phosphatase (18:0), Golgi membrane (EC 3.1.3.-, 3.1.3.4), encoded by LPP1 [YDR503C]. PMID 22345606.
- H2O [Golgi membrane] + 1-acyl-sn-glycerol 3-phosphate (18:1) [Golgi membrane] => phosphate [Golgi membrane] + 2 H+ [Golgi membrane] + 1-monoglyceride (18:1) [Golgi membrane] + fwd efficiency r_3251_enzyme [cytoplasm]. lysoPA phosphatase (18:1), Golgi membrane (EC 3.1.3.-, 3.1.3.4), encoded by LPP1 [YDR503C]. PMID 22345606.
- H2O [mitochondrion] + diglyceride (1-16:0, 2-18:1) [mitochondrion] => H+ [mitochondrion] + 1-monoglyceride (16:0) [mitochondrion] + oleate [mitochondrion] + fwd efficiency r_3304_enzyme [cytoplasm]. DAG lipase (1-16:0, 2-18:1), mitochondrion (EC 3.1.1.3), encoded by TGL2 [YDR058C]. PMID 22345606.
- H2O [mitochondrion] + diglyceride (1-16:1, 2-18:1) [mitochondrion] => H+ [mitochondrion] + oleate [mitochondrion] + 1-monoglyceride (16:1) [mitochondrion] + fwd efficiency r_3305_enzyme [cytoplasm]. DAG lipase (1-16:1, 2-18:1), mitochondrion (EC 3.1.1.3), encoded by TGL2 [YDR058C]. PMID 22345606.
- H2O [mitochondrion] + diglyceride (1-18:0, 2-18:1) [mitochondrion] => H+ [mitochondrion] + oleate [mitochondrion] + 1-monoglyceride (18:0) [mitochondrion] + fwd efficiency r_3306_enzyme [cytoplasm]. DAG lipase (1-18:0, 2-18:1), mitochondrion (EC 3.1.1.3), encoded by TGL2 [YDR058C]. PMID 22345606.
- H2O [mitochondrion] + diglyceride (1-18:1, 2-18:1) [mitochondrion] => H+ [mitochondrion] + oleate [mitochondrion] + 1-monoglyceride (18:1) [mitochondrion] + fwd efficiency r_3307_enzyme [cytoplasm]. DAG lipase (1-18:1, 2-18:1), mitochondrion (EC 3.1.1.3), encoded by TGL2 [YDR058C]. PMID 22345606.
- H2O [lipid particle] + phosphatidylcholine (1-16:0, 2-16:1) [lipid particle] => H+ [lipid particle] + palmitoleate [lipid particle] + 1-acylglycerophosphocholine (16:0) [lipid particle] + fwd efficiency r_3316_enzyme [cytoplasm]. PC phospholipase A2 (1-16:0, 2-16:1), lipid particle (EC 3.1.1.3), encoded by TGL4 [YKR089C]. PMID 22345606.
- H2O [lipid particle] + phosphatidylcholine (1-16:1, 2-16:1) [lipid particle] => H+ [lipid particle] + palmitoleate [lipid particle] + 1-acylglycerophosphocholine (16:1) [lipid particle] + fwd efficiency r_3317_enzyme [cytoplasm]. PC phospholipase A2 (1-16:1, 2-16:1), lipid particle (EC 3.1.1.3), encoded by TGL4 [YKR089C]. PMID 22345606.
- H2O [lipid particle] + phosphatidylcholine (1-18:0, 2-16:1) [lipid particle] => H+ [lipid particle] + palmitoleate [lipid particle] + 1-acylglycerophosphocholine (18:0) [lipid particle] + fwd efficiency r_3318_enzyme [cytoplasm]. PC phospholipase A2 (1-18:0, 2-16:1), lipid particle (EC 3.1.1.3), encoded by TGL4 [YKR089C]. PMID 22345606.
- H2O [lipid particle] + phosphatidylcholine (1-18:1, 2-16:1) [lipid particle] => H+ [lipid particle] + palmitoleate [lipid particle] + 1-acylglycerophosphocholine (18:1) [lipid particle] + fwd efficiency r_3319_enzyme [cytoplasm]. PC phospholipase A2 (1-18:1, 2-16:1), lipid particle (EC 3.1.1.3), encoded by TGL4 [YKR089C]. PMID 22345606.
- H2O [lipid particle] + phosphatidylcholine (1-16:0, 2-18:1) [lipid particle] => H+ [lipid particle] + oleate [lipid particle] + 1-acylglycerophosphocholine (16:0) [lipid particle] + fwd efficiency r_3320_enzyme [cytoplasm]. PC phospholipase A2 (1-16:0, 2-18:1), lipid particle (EC 3.1.1.3), encoded by TGL4 [YKR089C]. PMID 22345606.
- H2O [lipid particle] + phosphatidylcholine (1-16:1, 2-18:1) [lipid particle] => H+ [lipid particle] + oleate [lipid particle] + 1-acylglycerophosphocholine (16:1) [lipid particle] + fwd efficiency r_3321_enzyme [cytoplasm]. PC phospholipase A2 (1-16:1, 2-18:1), lipid particle (EC 3.1.1.3), encoded by TGL4 [YKR089C]. PMID 22345606.
- H2O [lipid particle] + phosphatidylcholine (1-18:0, 2-18:1) [lipid particle] => H+ [lipid particle] + oleate [lipid particle] + 1-acylglycerophosphocholine (18:0) [lipid particle] + fwd efficiency r_3322_enzyme [cytoplasm]. PC phospholipase A2 (1-18:0, 2-18:1), lipid particle (EC 3.1.1.3), encoded by TGL4 [YKR089C]. PMID 22345606.
- H2O [lipid particle] + phosphatidylcholine (1-18:1, 2-18:1) [lipid particle] => H+ [lipid particle] + oleate [lipid particle] + 1-acylglycerophosphocholine (18:1) [lipid particle] + fwd efficiency r_3323_enzyme [cytoplasm]. PC phospholipase A2 (1-18:1, 2-18:1), lipid particle (EC 3.1.1.3), encoded by TGL4 [YKR089C]. PMID 22345606.
- H2O [lipid particle] + phosphatidylethanolamine (1-16:0, 2-16:1) [lipid particle] => H+ [lipid particle] + palmitoleate [lipid particle] + 1-acylglycerophosphoethanolamine (16:0) [lipid particle] + fwd efficiency r_3324_enzyme [cytoplasm]. PE phospholipase A2 (1-16:0, 2-16:1), lipid particle (EC 3.1.1.3), encoded by TGL4 [YKR089C]. PMID 22345606.
- oleoyl-CoA [lipid particle] + 1-acylglycerophosphoethanolamine (16:0) [lipid particle] => CoA [lipid particle] + phosphatidylethanolamine (1-16:0, 2-18:1) [lipid particle] + fwd efficiency r_3312_enzyme [cytoplasm]. lysoPE (1-16:0) oleoyl-CoA acyltransferase, lipid particle (EC 3.1.1.3), encoded by TGL3 [YMR313C]. PMID 20016004.
- H2O [lipid particle] + phosphatidylethanolamine (1-16:0, 2-18:1) [lipid particle] => H+ [lipid particle] + oleate [lipid particle] + 1-acylglycerophosphoethanolamine (16:0) [lipid particle] + fwd efficiency r_3328_enzyme [cytoplasm]. PE phospholipase A2 (1-16:0, 2-18:1), lipid particle (EC 3.1.1.3), encoded by TGL4 [YKR089C]. PMID 22345606.
- H2O [lipid particle] + phosphatidylethanolamine (1-16:1, 2-16:1) [lipid particle] => H+ [lipid particle] + palmitoleate [lipid particle] + 1-acylglycerophosphoethanolamine (16:1) [lipid particle] + fwd efficiency r_3325_enzyme [cytoplasm]. PE phospholipase A2 (1-16:1, 2-16:1), lipid particle (EC 3.1.1.3), encoded by TGL4 [YKR089C]. PMID 22345606.
- oleoyl-CoA [lipid particle] + 1-acylglycerophosphoethanolamine (16:1) [lipid particle] => CoA [lipid particle] + phosphatidylethanolamine (1-16:1, 2-18:1) [lipid particle] + fwd efficiency r_3313_enzyme [cytoplasm]. lysoPE (1-16:1) oleoyl-CoA acyltransferase, lipid particle (EC 3.1.1.3), encoded by TGL3 [YMR313C]. PMID 20016004.
- H2O [lipid particle] + phosphatidylethanolamine (1-16:1, 2-18:1) [lipid particle] => H+ [lipid particle] + oleate [lipid particle] + 1-acylglycerophosphoethanolamine (16:1) [lipid particle] + fwd efficiency r_3329_enzyme [cytoplasm]. PE phospholipase A2 (1-16:1, 2-18:1), lipid particle (EC 3.1.1.3), encoded by TGL4 [YKR089C]. PMID 22345606.
- H2O [lipid particle] + phosphatidylethanolamine (1-18:0, 2-16:1) [lipid particle] => H+ [lipid particle] + palmitoleate [lipid particle] + 1-acylglycerophosphoethanolamine (18:0) [lipid particle] + fwd efficiency r_3326_enzyme [cytoplasm]. PE phospholipase A2 (1-18:0, 2-16:1), lipid particle (EC 3.1.1.3), encoded by TGL4 [YKR089C]. PMID 22345606.
- oleoyl-CoA [lipid particle] + 1-acylglycerophosphoethanolamine (18:0) [lipid particle] => CoA [lipid particle] + phosphatidylethanolamine (1-18:0, 2-18:1) [lipid particle] + fwd efficiency r_3314_enzyme [cytoplasm]. lysoPE (1-18:0) oleoyl-CoA acyltransferase, lipid particle (EC 3.1.1.3), encoded by TGL3 [YMR313C]. PMID 20016004.
- H2O [lipid particle] + phosphatidylethanolamine (1-18:0, 2-18:1) [lipid particle] => H+ [lipid particle] + oleate [lipid particle] + 1-acylglycerophosphoethanolamine (18:0) [lipid particle] + fwd efficiency r_3330_enzyme [cytoplasm]. PE phospholipase A2 (1-18:0, 2-18:1), lipid particle (EC 3.1.1.3), encoded by TGL4 [YKR089C]. PMID 22345606.
- H2O [lipid particle] + phosphatidylethanolamine (1-18:1, 2-16:1) [lipid particle] => H+ [lipid particle] + palmitoleate [lipid particle] + 1-acylglycerophosphoethanolamine (18:1) [lipid particle] + fwd efficiency r_3327_enzyme [cytoplasm]. PE phospholipase A2 (1-18:1, 2-16:1), lipid particle (EC 3.1.1.3), encoded by TGL4 [YKR089C]. PMID 22345606.
- oleoyl-CoA [lipid particle] + 1-acylglycerophosphoethanolamine (18:1) [lipid particle] => CoA [lipid particle] + phosphatidylethanolamine (1-18:1, 2-18:1) [lipid particle] + fwd efficiency r_3315_enzyme [cytoplasm]. lysoPE (1-18:1) oleoyl-CoA acyltransferase, lipid particle (EC 3.1.1.3), encoded by TGL3 [YMR313C]. PMID 20016004.
- H2O [lipid particle] + phosphatidylethanolamine (1-18:1, 2-18:1) [lipid particle] => H+ [lipid particle] + oleate [lipid particle] + 1-acylglycerophosphoethanolamine (18:1) [lipid particle] + fwd efficiency r_3331_enzyme [cytoplasm]. PE phospholipase A2 (1-18:1, 2-18:1), lipid particle (EC 3.1.1.3), encoded by TGL4 [YKR089C]. PMID 22345606.
- D-glyceraldehyde + H+ + NADPH => glycerol + NADP(+) + fwd efficiency ALCD19y_iso1_enzyme in the cytoplasm. alcohol dehydrogenase (glycerol, NADP) (iso1) (EC 1.1.1.-, 1.1.1.21), encoded by YPR1 [YDR368W]. PMID 12210903.
- D-glyceraldehyde + H+ + NADPH => glycerol + NADP(+) + fwd efficiency ALCD19y_iso2_enzyme in the cytoplasm. alcohol dehydrogenase (glycerol, NADP) (iso2) (EC 1.1.1.-, 1.1.1.21), encoded by GRE3 [YHR104W]. PMID 12210903.
- 2 H+ [endoplasmic reticulum membrane] + palmitoyl-CoA [endoplasmic reticulum membrane] + glycerol 3-phosphate [endoplasmic reticulum membrane] => CoA [endoplasmic reticulum membrane] + 1-acyl-sn-glycerol 3-phosphate (16:0) [endoplasmic reticulum membrane] + fwd efficiency r_2308_iso1_enzyme [cytoplasm]. glycerol-3-phosphate acyltransferase (16:0), ER membrane (iso1) (EC 2.3.1.15, 2.3.1.42), encoded by SCT1 [YBL011W]. PMID 22345606.
- palmitoleoyl-CoA(4-) [endoplasmic reticulum membrane] + 1-acyl-sn-glycerol 3-phosphate (16:0) [endoplasmic reticulum membrane] => CoA [endoplasmic reticulum membrane] + phosphatidate (1-16:0, 2-16:1) [endoplasmic reticulum membrane] + fwd efficiency r_2332_enzyme [cytoplasm]. 1-acyl-sn-glycerol-3-phosphate acyltransferase (1-16:0, 2-16:1), ER membrane (EC 2.3.1.23, 2.3.1.51), encoded by ALE1 [YOR175C]. PMID 22345606.
- H2O [endoplasmic reticulum membrane] + phosphatidate (1-16:0, 2-16:1) [endoplasmic reticulum membrane] => 2 H+ [endoplasmic reticulum membrane] + phosphate [endoplasmic reticulum membrane] + diglyceride (1-16:0, 2-16:1) [endoplasmic reticulum membrane] + fwd efficiency r_2344_enzyme [cytoplasm]. PA phosphatase (1-16:0, 2-16:1), ER membrane (EC 3.1.3.4), encoded by PAH1 [YMR165C]. PMID 22345606.
- diglyceride (1-16:0, 2-16:1) [endoplasmic reticulum membrane] + phosphatidylethanolamine (1-16:0, 2-16:1) [endoplasmic reticulum membrane] + rev efficiency r_2884_enzyme [cytoplasm] <=> triglyceride (1-16:0, 2-16:1, 3-16:1) [endoplasmic reticulum membrane] + 1-acylglycerophosphoethanolamine (16:0) [endoplasmic reticulum membrane] + fwd efficiency r_2884_enzyme [cytoplasm]. PE (1-16:0, 2-16:1) diacylglycerol (1-16:0, 2-16:1) acyltransferase, ER membrane (EC 2.3.1.158), encoded by LRO1 [YNR008W]. PMID 22345606.
- diglyceride (1-16:0, 2-16:1) [endoplasmic reticulum membrane] + phosphatidylethanolamine (1-16:0, 2-18:1) [endoplasmic reticulum membrane] + rev efficiency r_2888_enzyme [cytoplasm] <=> triglyceride (1-16:0, 2-16:1, 3-18:1) [endoplasmic reticulum membrane] + 1-acylglycerophosphoethanolamine (16:0) [endoplasmic reticulum membrane] + fwd efficiency r_2888_enzyme [cytoplasm]. PE (1-16:0, 2-18:1) diacylglycerol (1-16:0, 2-16:1) acyltransferase, ER membrane (EC 2.3.1.158), encoded by LRO1 [YNR008W]. PMID 22345606.
- diglyceride (1-16:1, 2-16:1) [endoplasmic reticulum membrane] + phosphatidylethanolamine (1-16:0, 2-16:1) [endoplasmic reticulum membrane] + rev efficiency r_2892_enzyme [cytoplasm] <=> triglyceride (1-16:1, 2-16:1, 3-16:1) [endoplasmic reticulum membrane] + 1-acylglycerophosphoethanolamine (16:0) [endoplasmic reticulum membrane] + fwd efficiency r_2892_enzyme [cytoplasm]. PE (1-16:0, 2-16:1) diacylglycerol (1-16:1, 2-16:1) acyltransferase, ER membrane (EC 2.3.1.158), encoded by LRO1 [YNR008W]. PMID 22345606.
- diglyceride (1-16:1, 2-16:1) [endoplasmic reticulum membrane] + phosphatidylethanolamine (1-16:0, 2-18:1) [endoplasmic reticulum membrane] + rev efficiency r_2896_enzyme [cytoplasm] <=> triglyceride (1-16:1, 2-16:1, 3-18:1) [endoplasmic reticulum membrane] + 1-acylglycerophosphoethanolamine (16:0) [endoplasmic reticulum membrane] + fwd efficiency r_2896_enzyme [cytoplasm]. PE (1-16:0, 2-18:1) diacylglycerol (1-16:1, 2-16:1) acyltransferase, ER membrane (EC 2.3.1.158), encoded by LRO1 [YNR008W]. PMID 22345606.
- diglyceride (1-18:0, 2-16:1) [endoplasmic reticulum membrane] + phosphatidylethanolamine (1-16:0, 2-16:1) [endoplasmic reticulum membrane] + rev efficiency r_2900_enzyme [cytoplasm] <=> triglyceride (1-18:0, 2-16:1, 3-16:1) [endoplasmic reticulum membrane] + 1-acylglycerophosphoethanolamine (16:0) [endoplasmic reticulum membrane] + fwd efficiency r_2900_enzyme [cytoplasm]. PE (1-16:0, 2-16:1) diacylglycerol (1-18:0, 2-16:1) acyltransferase, ER membrane (EC 2.3.1.158), encoded by LRO1 [YNR008W]. PMID 22345606.
- diglyceride (1-18:0, 2-16:1) [endoplasmic reticulum membrane] + phosphatidylethanolamine (1-16:0, 2-18:1) [endoplasmic reticulum membrane] + rev efficiency r_2904_enzyme [cytoplasm] <=> triglyceride (1-18:0, 2-16:1, 3-18:1) [endoplasmic reticulum membrane] + 1-acylglycerophosphoethanolamine (16:0) [endoplasmic reticulum membrane] + fwd efficiency r_2904_enzyme [cytoplasm]. PE (1-16:0, 2-18:1) diacylglycerol (1-18:0, 2-16:1) acyltransferase, ER membrane (EC 2.3.1.158), encoded by LRO1 [YNR008W]. PMID 22345606.
- diglyceride (1-18:1, 2-16:1) [endoplasmic reticulum membrane] + phosphatidylethanolamine (1-16:0, 2-16:1) [endoplasmic reticulum membrane] + rev efficiency r_2908_enzyme [cytoplasm] <=> triglyceride (1-18:1, 2-16:1, 3-16:1) [endoplasmic reticulum membrane] + 1-acylglycerophosphoethanolamine (16:0) [endoplasmic reticulum membrane] + fwd efficiency r_2908_enzyme [cytoplasm]. PE (1-16:0, 2-16:1) diacylglycerol (1-18:1, 2-16:1) acyltransferase, ER membrane (EC 2.3.1.158), encoded by LRO1 [YNR008W]. PMID 22345606.
- diglyceride (1-18:1, 2-16:1) [endoplasmic reticulum membrane] + phosphatidylethanolamine (1-16:0, 2-18:1) [endoplasmic reticulum membrane] + rev efficiency r_2912_enzyme [cytoplasm] <=> triglyceride (1-18:1, 2-16:1, 3-18:1) [endoplasmic reticulum membrane] + 1-acylglycerophosphoethanolamine (16:0) [endoplasmic reticulum membrane] + fwd efficiency r_2912_enzyme [cytoplasm]. PE (1-16:0, 2-18:1) diacylglycerol (1-18:1, 2-16:1) acyltransferase, ER membrane (EC 2.3.1.158), encoded by LRO1 [YNR008W]. PMID 22345606.
- diglyceride (1-16:0, 2-18:1) [endoplasmic reticulum membrane] + phosphatidylethanolamine (1-16:0, 2-16:1) [endoplasmic reticulum membrane] + rev efficiency r_2916_enzyme [cytoplasm] <=> triglyceride (1-16:0, 2-18:1, 3-16:1) [endoplasmic reticulum membrane] + 1-acylglycerophosphoethanolamine (16:0) [endoplasmic reticulum membrane] + fwd efficiency r_2916_enzyme [cytoplasm]. PE (1-16:0, 2-16:1) diacylglycerol (1-16:0, 2-18:1) acyltransferase, ER membrane (EC 2.3.1.158), encoded by LRO1 [YNR008W]. PMID 22345606.
- diglyceride (1-16:0, 2-18:1) [endoplasmic reticulum membrane] + phosphatidylethanolamine (1-16:0, 2-18:1) [endoplasmic reticulum membrane] + rev efficiency r_2920_enzyme [cytoplasm] <=> triglyceride (1-16:0, 2-18:1, 3-18:1) [endoplasmic reticulum membrane] + 1-acylglycerophosphoethanolamine (16:0) [endoplasmic reticulum membrane] + fwd efficiency r_2920_enzyme [cytoplasm]. PE (1-16:0, 2-18:1) diacylglycerol (1-16:0, 2-18:1) acyltransferase, ER membrane (EC 2.3.1.158), encoded by LRO1 [YNR008W]. PMID 22345606.
- diglyceride (1-16:1, 2-18:1) [endoplasmic reticulum membrane] + phosphatidylethanolamine (1-16:0, 2-16:1) [endoplasmic reticulum membrane] + rev efficiency r_2924_enzyme [cytoplasm] <=> triglyceride (1-16:1, 2-18:1, 3-16:1) [endoplasmic reticulum membrane] + 1-acylglycerophosphoethanolamine (16:0) [endoplasmic reticulum membrane] + fwd efficiency r_2924_enzyme [cytoplasm]. PE (1-16:0, 2-16:1) diacylglycerol (1-16:1, 2-18:1) acyltransferase, ER membrane (EC 2.3.1.158), encoded by LRO1 [YNR008W]. PMID 22345606.
- diglyceride (1-16:1, 2-18:1) [endoplasmic reticulum membrane] + phosphatidylethanolamine (1-16:0, 2-18:1) [endoplasmic reticulum membrane] + rev efficiency r_2928_enzyme [cytoplasm] <=> triglyceride (1-16:1, 2-18:1, 3-18:1) [endoplasmic reticulum membrane] + 1-acylglycerophosphoethanolamine (16:0) [endoplasmic reticulum membrane] + fwd efficiency r_2928_enzyme [cytoplasm]. PE (1-16:0, 2-18:1) diacylglycerol (1-16:1, 2-18:1) acyltransferase, ER membrane (EC 2.3.1.158), encoded by LRO1 [YNR008W]. PMID 22345606.
- diglyceride (1-18:0, 2-18:1) [endoplasmic reticulum membrane] + phosphatidylethanolamine (1-16:0, 2-16:1) [endoplasmic reticulum membrane] + rev efficiency r_2932_enzyme [cytoplasm] <=> triglyceride (1-18:0, 2-18:1, 3-16:1) [endoplasmic reticulum membrane] + 1-acylglycerophosphoethanolamine (16:0) [endoplasmic reticulum membrane] + fwd efficiency r_2932_enzyme [cytoplasm]. PE (1-16:0, 2-16:1) diacylglycerol (1-18:0, 2-18:1) acyltransferase, ER membrane (EC 2.3.1.158), encoded by LRO1 [YNR008W]. PMID 22345606.
- diglyceride (1-18:0, 2-18:1) [endoplasmic reticulum membrane] + phosphatidylethanolamine (1-16:0, 2-18:1) [endoplasmic reticulum membrane] + rev efficiency r_2936_enzyme [cytoplasm] <=> triglyceride (1-18:0, 2-18:1, 3-18:1) [endoplasmic reticulum membrane] + 1-acylglycerophosphoethanolamine (16:0) [endoplasmic reticulum membrane] + fwd efficiency r_2936_enzyme [cytoplasm]. PE (1-16:0, 2-18:1) diacylglycerol (1-18:0, 2-18:1) acyltransferase, ER membrane (EC 2.3.1.158), encoded by LRO1 [YNR008W]. PMID 22345606.
- diglyceride (1-18:1, 2-18:1) [endoplasmic reticulum membrane] + phosphatidylethanolamine (1-16:0, 2-16:1) [endoplasmic reticulum membrane] + rev efficiency r_2940_enzyme [cytoplasm] <=> triglyceride (1-18:1, 2-18:1, 3-16:1) [endoplasmic reticulum membrane] + 1-acylglycerophosphoethanolamine (16:0) [endoplasmic reticulum membrane] + fwd efficiency r_2940_enzyme [cytoplasm]. PE (1-16:0, 2-16:1) diacylglycerol (1-18:1, 2-18:1) acyltransferase, ER membrane (EC 2.3.1.158), encoded by LRO1 [YNR008W]. PMID 22345606.
- diglyceride (1-18:1, 2-18:1) [endoplasmic reticulum membrane] + phosphatidylethanolamine (1-16:0, 2-18:1) [endoplasmic reticulum membrane] + rev efficiency r_2944_enzyme [cytoplasm] <=> triglyceride (1-18:1, 2-18:1, 3-18:1) [endoplasmic reticulum membrane] + 1-acylglycerophosphoethanolamine (16:0) [endoplasmic reticulum membrane] + fwd efficiency r_2944_enzyme [cytoplasm]. PE (1-16:0, 2-18:1) diacylglycerol (1-18:1, 2-18:1) acyltransferase, ER membrane (EC 2.3.1.158), encoded by LRO1 [YNR008W]. PMID 22345606.
- diglyceride (1-18:1, 2-18:1) [endoplasmic reticulum membrane] + phosphatidylethanolamine (1-16:1, 2-18:1) [endoplasmic reticulum membrane] + rev efficiency r_2945_enzyme [cytoplasm] <=> triglyceride (1-18:1, 2-18:1, 3-18:1) [endoplasmic reticulum membrane] + 1-acylglycerophosphoethanolamine (16:1) [endoplasmic reticulum membrane] + fwd efficiency r_2945_enzyme [cytoplasm]. PE (1-16:1, 2-18:1) diacylglycerol (1-18:1, 2-18:1) acyltransferase, ER membrane (EC 2.3.1.158), encoded by LRO1 [YNR008W]. PMID 22345606.
- diglyceride (1-16:0, 2-16:1) [endoplasmic reticulum membrane] + phosphatidylethanolamine (1-16:1, 2-16:1) [endoplasmic reticulum membrane] + rev efficiency r_2885_enzyme [cytoplasm] <=> triglyceride (1-16:0, 2-16:1, 3-16:1) [endoplasmic reticulum membrane] + 1-acylglycerophosphoethanolamine (16:1) [endoplasmic reticulum membrane] + fwd efficiency r_2885_enzyme [cytoplasm]. PE (1-16:1, 2-16:1) diacylglycerol (1-16:0, 2-16:1) acyltransferase, ER membrane (EC 2.3.1.158), encoded by LRO1 [YNR008W]. PMID 22345606.
- diglyceride (1-16:0, 2-16:1) [endoplasmic reticulum membrane] + phosphatidylethanolamine (1-16:1, 2-18:1) [endoplasmic reticulum membrane] + rev efficiency r_2889_enzyme [cytoplasm] <=> triglyceride (1-16:0, 2-16:1, 3-18:1) [endoplasmic reticulum membrane] + 1-acylglycerophosphoethanolamine (16:1) [endoplasmic reticulum membrane] + fwd efficiency r_2889_enzyme [cytoplasm]. PE (1-16:1, 2-18:1) diacylglycerol (1-16:0, 2-16:1) acyltransferase, ER membrane (EC 2.3.1.158), encoded by LRO1 [YNR008W]. PMID 22345606.
- diglyceride (1-16:1, 2-16:1) [endoplasmic reticulum membrane] + phosphatidylethanolamine (1-16:1, 2-16:1) [endoplasmic reticulum membrane] + rev efficiency r_2893_enzyme [cytoplasm] <=> triglyceride (1-16:1, 2-16:1, 3-16:1) [endoplasmic reticulum membrane] + 1-acylglycerophosphoethanolamine (16:1) [endoplasmic reticulum membrane] + fwd efficiency r_2893_enzyme [cytoplasm]. PE (1-16:1, 2-16:1) diacylglycerol (1-16:1, 2-16:1) acyltransferase, ER membrane (EC 2.3.1.158), encoded by LRO1 [YNR008W]. PMID 22345606.
- diglyceride (1-16:1, 2-16:1) [endoplasmic reticulum membrane] + phosphatidylethanolamine (1-16:1, 2-18:1) [endoplasmic reticulum membrane] + rev efficiency r_2897_enzyme [cytoplasm] <=> triglyceride (1-16:1, 2-16:1, 3-18:1) [endoplasmic reticulum membrane] + 1-acylglycerophosphoethanolamine (16:1) [endoplasmic reticulum membrane] + fwd efficiency r_2897_enzyme [cytoplasm]. PE (1-16:1, 2-18:1) diacylglycerol (1-16:1, 2-16:1) acyltransferase, ER membrane (EC 2.3.1.158), encoded by LRO1 [YNR008W]. PMID 22345606.
- diglyceride (1-18:0, 2-16:1) [endoplasmic reticulum membrane] + phosphatidylethanolamine (1-16:1, 2-16:1) [endoplasmic reticulum membrane] + rev efficiency r_2901_enzyme [cytoplasm] <=> triglyceride (1-18:0, 2-16:1, 3-16:1) [endoplasmic reticulum membrane] + 1-acylglycerophosphoethanolamine (16:1) [endoplasmic reticulum membrane] + fwd efficiency r_2901_enzyme [cytoplasm]. PE (1-16:1, 2-16:1) diacylglycerol (1-18:0, 2-16:1) acyltransferase, ER membrane (EC 2.3.1.158), encoded by LRO1 [YNR008W]. PMID 22345606.
- diglyceride (1-18:0, 2-16:1) [endoplasmic reticulum membrane] + phosphatidylethanolamine (1-16:1, 2-18:1) [endoplasmic reticulum membrane] + rev efficiency r_2905_enzyme [cytoplasm] <=> triglyceride (1-18:0, 2-16:1, 3-18:1) [endoplasmic reticulum membrane] + 1-acylglycerophosphoethanolamine (16:1) [endoplasmic reticulum membrane] + fwd efficiency r_2905_enzyme [cytoplasm]. PE (1-16:1, 2-18:1) diacylglycerol (1-18:0, 2-16:1) acyltransferase, ER membrane (EC 2.3.1.158), encoded by LRO1 [YNR008W]. PMID 22345606.
- diglyceride (1-18:1, 2-16:1) [endoplasmic reticulum membrane] + phosphatidylethanolamine (1-16:1, 2-16:1) [endoplasmic reticulum membrane] + rev efficiency r_2909_enzyme [cytoplasm] <=> triglyceride (1-18:1, 2-16:1, 3-16:1) [endoplasmic reticulum membrane] + 1-acylglycerophosphoethanolamine (16:1) [endoplasmic reticulum membrane] + fwd efficiency r_2909_enzyme [cytoplasm]. PE (1-16:1, 2-16:1) diacylglycerol (1-18:1, 2-16:1) acyltransferase, ER membrane (EC 2.3.1.158), encoded by LRO1 [YNR008W]. PMID 22345606.
- diglyceride (1-18:1, 2-16:1) [endoplasmic reticulum membrane] + phosphatidylethanolamine (1-16:1, 2-18:1) [endoplasmic reticulum membrane] + rev efficiency r_2913_enzyme [cytoplasm] <=> triglyceride (1-18:1, 2-16:1, 3-18:1) [endoplasmic reticulum membrane] + 1-acylglycerophosphoethanolamine (16:1) [endoplasmic reticulum membrane] + fwd efficiency r_2913_enzyme [cytoplasm]. PE (1-16:1, 2-18:1) diacylglycerol (1-18:1, 2-16:1) acyltransferase, ER membrane (EC 2.3.1.158), encoded by LRO1 [YNR008W]. PMID 22345606.
- diglyceride (1-16:0, 2-18:1) [endoplasmic reticulum membrane] + phosphatidylethanolamine (1-16:1, 2-16:1) [endoplasmic reticulum membrane] + rev efficiency r_2917_enzyme [cytoplasm] <=> triglyceride (1-16:0, 2-18:1, 3-16:1) [endoplasmic reticulum membrane] + 1-acylglycerophosphoethanolamine (16:1) [endoplasmic reticulum membrane] + fwd efficiency r_2917_enzyme [cytoplasm]. PE (1-16:1, 2-16:1) diacylglycerol (1-16:0, 2-18:1) acyltransferase, ER membrane (EC 2.3.1.158), encoded by LRO1 [YNR008W]. PMID 22345606.

Subsystem: Glycerolipid metabolism